SRR9274674.asm1 (Gibbons-Lab/2021_microbiome_course_data): Transport, extracellular
Organism: an organism or community that the file does not name
43 reactions and 32 genes.
The model file names no subsystems; reactions are grouped by the subsystem or pathway that their identifiers have in BiGG, VMH, KEGG or MetaCyc, so a group may be only a fragment of its pathway.

1. L arabinitol transport via passive diffusion (ABTt)
   L Arabinitol [extracellular space] <-> L Arabinitol [cytosol]

2. Acetaldehyde reversible transport (ACALDt)
   Acetaldehyde [extracellular space] <-> Acetaldehyde [cytosol]
   Genes: none (spontaneous)

3. L alanine reversible transport via proton symport (ALAt2r)
   L-Alanine [extracellular space] + H+ [extracellular space] -> L-Alanine [cytosol] + H+ [cytosol]
   Genes: k141_355_36

4. Alanine-Sodium symporter (ALAt4)
   L-Alanine [extracellular space] + Sodium [extracellular space] -> L-Alanine [cytosol] + Sodium [cytosol]
   Genes: k141_135_319 or k141_355_36

5. L-asparagine transport in via sodium symport (ASNt4)
   L-Asparagine [extracellular space] + Sodium [extracellular space] -> L-Asparagine [cytosol] + Sodium [cytosol]
   Genes: k141_135_319

6. Benzoate transport (diffusion) (BZt)
   Benzoate [extracellular space] <-> Benzoate [cytosol]
   Genes: none (spontaneous)

7. CAATPS
   ATP [cytosol] + 2 Calcium [cytosol] + H2O [cytosol] -> ADP [cytosol] + 2 Calcium [extracellular space] + H+ [extracellular space] + Phosphate [cytosol]
   Genes: k141_319_16

8. CO2 transporter via diffusion (CO2t)
   CO2 [extracellular space] <-> CO2 [cytosol]
   Genes: none (spontaneous)

9. Deoxyribose transport via ABC system (DRIBabc)
   ATP [cytosol] + Deoxyribose [extracellular space] + H2O [cytosol] -> ADP [cytosol] + Deoxyribose [cytosol] + H+ [cytosol] + Phosphate [cytosol]
   Genes: k141_135_80

10. D lactate transport via proton symport (D_LACt2)
   H+ [extracellular space] + D-Lactate [extracellular space] -> H+ [cytosol] + D-Lactate [cytosol]
   Genes: k141_149_27

11. Iron  II  transport (FE2t)
   Fe2+ [extracellular space] -> Fe2+ [cytosol]
   Genes: k141_135_89 or k141_355_28 or k141_380_48 or k141_97_7

12. Glycoaldehydye reversible transport (GCALDt)
   Glycolaldehyde [extracellular space] <-> Glycolaldehyde [cytosol]

13. D-glucose transport in via proton symport (GLCt2)
   D-Glucose [extracellular space] + H+ [extracellular space] -> D-Glucose [cytosol] + H+ [cytosol]
   Genes: k141_135_295 or k141_52_72

14. Glyceraldehyde facilitated diffusion (GLYALDt)
   D-Glyceraldehyde [extracellular space] <-> D-Glyceraldehyde [cytosol]
   Genes: k141_83_75

15. Glycolate transport via diffusion (GLYCLTt)
   Glycolate [extracellular space] <-> Glycolate [cytosol]

16. Glycolate transport via proton symport, reversible (GLYCLTt2r)
   Glycolate [extracellular space] + H+ [extracellular space] -> Glycolate [cytosol] + H+ [cytosol]
   Genes: k141_149_27

17. Glycerol transport via channel (GLYCt)
   Glycerol [cytosol] <-> Glycerol [extracellular space]
   Genes: k141_112_31 or k141_83_75

18. Glycine reversible transport via proton symport (GLYt2r)
   Glycine [extracellular space] + H+ [extracellular space] -> Glycine [cytosol] + H+ [cytosol]
   Genes: k141_355_36

19. Glycine transport via sodium symport (GLYt4)
   Glycine [extracellular space] + Sodium [extracellular space] -> Glycine [cytosol] + Sodium [cytosol]
   Genes: k141_135_319

20. Guanine transport (GUAt)
   Guanine [extracellular space] <-> Guanine [cytosol]
   Genes: k141_362_59

21. H2O transport via diffusion (H2Ot)
   H2O [extracellular space] <-> H2O [cytosol]
   Genes: k141_108_149 or k141_112_31 or k141_52_72 or k141_83_75 (can also be spontaneous)

22. HMR 9638 (HMR_9638)
   4-Aminobutanal [cytosol] <-> 4-Aminobutanal [extracellular space]

23. Potassium reversible transport  via proton symport (Kt2r)
   H+ [extracellular space] + Potassium [extracellular space] -> H+ [cytosol] + Potassium [cytosol]
   Genes: k141_68_109 or (k141_179_44 and k141_68_109)

24. Lactose transport via proton symport (LCTSt)
   H+ [extracellular space] + Lactose [extracellular space] -> H+ [cytosol] + Lactose [cytosol]

25. L lactate reversible transport via proton symport (L_LACt2r)
   H+ [extracellular space] + L-Lactate [extracellular space] -> H+ [cytosol] + L-Lactate [cytosol]
   Genes: k141_149_27

26. D mannose transport in via proton symport (MANt2)
   H+ [extracellular space] + D-Mannose [extracellular space] -> H+ [cytosol] + D-Mannose [cytosol]
   Genes: k141_135_285 or k141_43_15 or k141_441_198

27. Sodium transport (uniport) (NAt)
   Sodium [extracellular space] -> Sodium [cytosol]
   Genes: k141_52_59 or k141_52_72

28. Sodium proton antiporter  HNA is 11 (NAt3_1)
   H+ [extracellular space] + Sodium [cytosol] -> H+ [cytosol] + Sodium [extracellular space]
   Genes: k141_412_24 or k141_61_152 or k141_68_32 or k141_83_134

29. Ammonia reversible transport (NH4t)
   Ammonium [extracellular space] <-> Ammonium [cytosol]
   Genes: k141_179_36

30. NO transport (diffusion) (NOt)
   Nitric oxide [extracellular space] <-> Nitric oxide [cytosol]

31. Octadecenoate  n C181  transport in via uniport (OCDCEAt)
   Octadecenoate (n-C18:1) [extracellular space] <-> Octadecenoate (n-C18:1) [cytosol]

32. Phenylacetaldehyde transport  extracellular (PACALDt)
   Phenylacetaldehyde [cytosol] <-> Phenylacetaldehyde [extracellular space]

33. Heme transport (PHEMEt)
   Protoheme [extracellular space] <-> Protoheme [cytosol]

34. Phosphate reversible transport via symport (PIt2r)
   H+ [extracellular space] + Phosphate [extracellular space] -> H+ [cytosol] + Phosphate [cytosol]
   Genes: k141_148_60 or k141_68_78

35. L proline reversible transport via proton symport (PROt2r)
   H+ [extracellular space] + L-Proline [extracellular space] -> H+ [cytosol] + L-Proline [cytosol]
   Genes: k141_83_160

36. Na+/Proline-L symporter (PROt4)
   Sodium [extracellular space] + L-Proline [extracellular space] -> Sodium [cytosol] + L-Proline [cytosol]
   Genes: k141_52_59

37. Putrescine/ornithine antiporter (PTRCORNt7)
   Ornithine [cytosol] + Putrescine [extracellular space] <-> Ornithine [extracellular space] + Putrescine [cytosol]

38. Spermidine transport in via proton antiport (SPMDt3i)
   H+ [extracellular space] + Spermidine [cytosol] -> H+ [cytosol] + Spermidine [extracellular space]

39. Succinate transport via proton symport (SUCCt2r)
   H+ [extracellular space] + Succinate [extracellular space] -> H+ [cytosol] + Succinate [cytosol]
   Genes: k141_449_14

40. Thymine reversible transport via facilated diffusion (THYMt)
   Thymine [extracellular space] <-> Thymine [cytosol]
   Genes: k141_362_59

41. Uracil transport via facilated diffusion (URAt)
   Uracil [extracellular space] <-> Uracil [cytosol]
   Genes: k141_270_202 or k141_362_59

42. Urea transport via facilitate diffusion (UREAt)
   Urea [extracellular space] <-> Urea [cytosol]
   Genes: k141_112_31 or k141_52_59 or k141_52_72 or k141_83_75

43. D xylose reversible transport (XYLt)
   D-Xylose [extracellular space] <-> D-Xylose [cytosol]
   Genes: k141_270_46

Genes: k141_355_36, k141_135_319, k141_319_16, k141_135_80, k141_149_27, k141_135_89, k141_355_28, k141_380_48, k141_97_7, k141_135_295, k141_52_72, k141_83_75, k141_112_31, k141_362_59, k141_108_149, k141_68_109, k141_179_44, k141_135_285, k141_43_15, k141_441_198, k141_52_59, k141_412_24, k141_61_152, k141_68_32, k141_83_134, k141_179_36, k141_148_60, k141_68_78, k141_83_160, k141_449_14, k141_270_202, k141_270_46